Nucleotide interconversion in Aeromonas hydrophila 187
Subsystem of AGORA2 Aeromonas hydrophila 187, a genome-scale metabolic model of Aeromonas hydrophila 187, version 2.01. It holds 84 reactions and 79 genes.

1. 2,3-Cyclic UMP 3-nucleotidohydrolase (23PDE2), EC 3.1.4.16
   2,3-cyclic UMP(1-) + H2O -> 3-UMP(2-) + H+  (cytosol)
   Genes: F880_RS0120645 or WP_041203261.1

2. 2,3-Cyclic CMP 3-nucleotidohydrolase (23PDE4), EC 3.1.4.16
   2,3-Cyclic CMP + H2O -> 3-cmp + H+  (cytosol)
   Genes: WP_041203261.1 or F880_RS0120645

3. 2,3-Cyclic AMP 3-nucleotidohydrolase (23PDE7), EC 3.1.4.16
   2,3-Cyclic AMP + H2O -> 3-AMP(2-) + H+  (cytosol)
   Genes: F880_RS0120645 or WP_041203261.1

4. 2,3-Cyclic GMP 3-nucleotidohydrolase (23PDE9), EC 3.1.4.16
   2,3-Cyclic GMP + H2O -> 3-GMP + H+  (cytosol)
   Genes: WP_041203261.1 or F880_RS0120645

5. Adenylate Kinase (ADK1), EC 2.7.4.3
   AMP + ATP <-> 2 ADP  (cytosol)
   Genes: 1268077.3.389_17.peg

6. Adentylate Kinase (GTP) (ADK3), EC 2.7.4.10, 2.7.4.4
   AMP + GTP <-> ADP + GDP  (cytosol)
   Genes: 1268077.3.389_17.peg

7. Adenylate Cyclase (ADNCYC), EC 4.6.1.1
   ATP -> 3,5-cyclic AMP(1-) + Diphosphate  (cytosol)
   Genes: (F880_RS0121355 or F880_RS0111955 or WP_017782506.1 or WP_017782639.1 or WP_010635310.1 or F880_RS0100945 or F880_RS0112815 or WP_017781201.1) or (WP_017781201.1 or F880_RS0112815 or F880_RS0100945 or WP_010635310.1 or WP_017782639.1 or F880_RS0111955 or WP_017782506.1 or F880_RS0121355)

8. 3, 5-Cyclic-Nucleotide Phosphodiesterase (PDE1), EC 3.1.4.17, 3.1.4.53
   3,5-cyclic AMP(1-) + H2O -> AMP + H+  (cytosol)
   Genes: F880_RS0111990

9. ADPribose Diphosphatase (ADPRDP), EC 3.6.1.13
   ADPribose + H2O -> AMP + 2 H+ + alpha-D-Ribose 5-phosphate  (cytosol)
   Genes: WP_017781562.1 or F880_RS0111980 or WP_026141013.1

10. Ap4A hydrolase (AP4AH), EC 3.6.1.41
   P(1),P(4)-bis(5-adenosyl) tetraphosphate(4-) + H2O -> 2 ADP + 2 H+  (cytosol)
   Genes: F880_RS0108335

11. 3, 5-Bisphosphate Nucleotidase (BPNT), EC 3.1.3.7, 3.1.3.97
   H2O + adenosine 3,5-bismonophosphate(4-) -> AMP + phosphate  (cytosol)
   Genes: F880_RS0120510 or F880_RS0100585 or F880_RS0118700

12. 3,5-Cyclic-nucleotide 5-nucleotidohydrolase (CNNH)
   3,5-Cyclic nucleotide + H2O <-> Nucleoside 5-phosphate  (cytosol)
   Genes: F880_RS0111990

13. ATPcytidine 5-Phosphotransferase (CYTDK1), EC 2.7.1.213, 2.7.1.48
   ATP + Cytidine -> ADP + CMP + H+  (cytosol)
   Genes: F880_RS0114365 or WP_005300963.1

14. cytidine kinase (GTP) (CYTDK2), EC 2.7.1.213, 2.7.1.48
   Cytidine + GTP -> CMP + GDP + H+  (cytosol)
   Genes: F880_RS0114365 or WP_005300963.1

15. Cytidylate Kinase (CMP) (CYTK1), EC 2.7.4.14, 2.7.4.25
   ATP + CMP <-> ADP + CDP  (cytosol)
   Genes: F880_RS0104540 or WP_010634252.1

16. adenylate kinase (CTP) (ADK5)
   AMP + CTP <-> ADP + CDP  (cytosol)
   Genes: 1268077.3.389_17.peg

17. Nucleoside-Diphosphate Kinase (ATP:CDP) (NDPK3), EC 2.7.4.6
   ATP + CDP <-> ADP + CTP  (cytosol)
   Genes: F880_RS0104810 or WP_005299787.1

18. dCTP deaminase (DCTPD2), EC 3.5.4.13
   CTP + H2O + H+ -> Ammonium + UTP  (cytosol)
   Genes: F880_RS0114370 or WP_005300960.1

19. CTP Synthase (NH3) (CTPS1), EC 6.3.4.2
   ATP + Ammonium + UTP -> ADP + CTP + 2 H+ + phosphate  (cytosol)
   Genes: F880_RS0119350 or (WP_010635203.1 or F880_RS0120450)

20. ribonucleoside-triphosphate reductase (CTP) (RNTR3), EC 1.17.4.2
   CTP + Reduced thioredoxin -> dCTP + H2O + Oxidized thioredoxin  (cytosol)
   Genes: F880_RS0106795

21. adenylate kinase (dCTP) (ADK8)
   AMP + dCTP <-> ADP + dCDP  (cytosol)
   Genes: 1268077.3.389_17.peg

22. Cytidylate Kinase (dCMP) (CYTK2), EC 2.7.4.13, 2.7.4.14, 2.7.4.25
   ATP + dCMP <-> ADP + dCDP  (cytosol)
   Genes: F880_RS0104540 or WP_010634252.1

23. Nucleoside-Diphosphate Kinase (ATP:dCDP) (NDPK7), EC 2.7.4.6
   ATP + dCDP <-> ADP + dCTP  (cytosol)
   Genes: F880_RS0104810 or WP_005299787.1

24. dCTP deaminase (DCTPD), EC 3.5.4.13
   dCTP + H2O + H+ -> dUTP + Ammonium  (cytosol)
   Genes: F880_RS0114370 or WP_005300960.1

25. adenylate kinase (dUTP) (ADK11)
   AMP + dUTP <-> ADP + dUDP  (cytosol)
   Genes: 1268077.3.389_17.peg

26. Nucleoside-Diphosphate Kinase (ATP:dUDP) (NDPK6), EC 2.7.4.6
   ATP + dUDP <-> ADP + dUTP  (cytosol)
   Genes: F880_RS0104810 or WP_005299787.1

27. ATP:dUMP Phosphotransferase (URIDK3), EC 3.2.1.18
   ATP + dUMP <-> ADP + dUDP  (cytosol)
   Genes: (WP_017783513.1 or F880_RS0119935) or WP_017782852.1

28. UTPcytidine 5-phosphotransferase (CYTDK4), EC 2.7.1.48
   Cytidine + UTP -> CMP + H+ + UDP  (cytosol)
   Genes: F880_RS0114365 or WP_005300963.1

29. Nucleoside-Diphosphate Kinase (ATP:UDP) (NDPK2), EC 2.7.4.6
   ATP + UDP <-> ADP + UTP  (cytosol)
   Genes: 1268077.3.943_16.peg

30. ribonucleoside-triphosphate reductase (UTP) (RNTR4), EC 1.17.4.2
   Reduced thioredoxin + UTP -> dUTP + H2O + Oxidized thioredoxin  (cytosol)
   Genes: F880_RS0106795

31. Uridine triphosphate:AMP phosphotransferase (UTPATPT), EC 2.7.4.10
   AMP + UTP <-> ADP + UDP  (cytosol)
   Genes: 1268077.3.389_17.peg

32. Ribonucleoside-Diphosphate Reductase (CDP) (RNDR3), EC 1.17.4.1
   CDP + Reduced thioredoxin -> dCDP + H2O + Oxidized thioredoxin  (cytosol)
   Genes: F880_RS0114850 or F880_RS0114845

33. Deoxyguanylate Kinase (dGMP:ATP) (DGK1), EC 2.7.4.12, 2.7.4.13, 2.7.4.8
   ATP + dGMP <-> ADP + dGDP  (cytosol)
   Genes: (WP_017783513.1 or F880_RS0119935) or (WP_017783513.1 or F880_RS0119935)

34. adenylate kinase (dGTP) (ADK9)
   AMP + dGTP <-> ADP + dGDP  (cytosol)
   Genes: 1268077.3.389_17.peg

35. Nucleoside-Diphosphate Kinase (ATP:dGDP) (NDPK5), EC 2.7.4.6
   ATP + dGDP <-> ADP + dGTP  (cytosol)
   Genes: F880_RS0104810 or WP_005299787.1

36. Nucleoside triphosphate tripolyhydrolase (NTPTP1), EC 3.1.5.1
   dGTP + H2O -> Deoxyguanosine + triphosphate(5-)  (cytosol)
   Genes: WP_017782123.1 or F880_RS0108510

37. adenylate kinase (Inorganic triphosphate) (ADK2), EC 2.7.4.3
   AMP + triphosphate(5-) <-> ADP + Diphosphate  (cytosol)
   Genes: F880_RS0101965 or WP_005301834.1

38. Deoxyuridine Kinase (ATP:Deoxyuridine) (DURIK1), EC 2.7.1.145, 2.7.1.21
   ATP + Deoxyuridine -> ADP + dUMP + H+  (cytosol)
   Genes: (WP_017781652.1 or F880_RS0104470) or (WP_017783259.1 or WP_017781529.1)

39. Thymidylate Synthase (TMDS), EC 2.1.1.45
   dUMP + 5,10-Methylenetetrahydrofolate -> 7,8-Dihydrofolate + dTMP  (cytosol)
   Genes: 1268077.3.1830_20.peg

40. DTMP Kinase (DTMPK), EC 2.7.4.12, 2.7.4.13, 2.7.4.9
   ATP + dTMP -> ADP + dTDP  (cytosol)
   Genes: F880_RS0114455 or WP_017782852.1

41. adenylate kinase (dTTP) (ADK10)
   AMP + dTTP <-> ADP + dTDP  (cytosol)
   Genes: 1268077.3.389_17.peg

42. Nucleoside-Diphosphate Kinase (ATP:dTDP) (NDPK4), EC 2.7.4.6
   ATP + dTDP <-> ADP + dTTP  (cytosol)
   Genes: F880_RS0104810 or WP_005299787.1

43. Deoxyuridine Phosphorylase (DURIPP), EC 2.4.2.1, 2.4.2.2, 2.4.2.3, 2.4.2.4
   Deoxyuridine + phosphate <-> 2-Deoxy-D-ribose 1-phosphate + uracil  (cytosol)
   Genes: (F880_RS0101550 or F880_RS0116300) or WP_005305092.1

44. guanosine-5-triphosphate,3-diphosphate diphosphatase (GTPDPDP), EC 3.6.1.40
   Guanosine 3-diphosphate 5-triphosphate + H2O -> H+ + phosphate + Guanosine 3,5-bis(diphosphate)  (cytosol)
   Genes: F880_RS0117840 or WP_010635565.1

45. guanosine-3,5-bis(diphosphate) 3-diphosphatase (PPGPPDP), EC 3.1.7.2
   H2O + Guanosine 3,5-bis(diphosphate) -> GDP + Diphosphate  (cytosol)
   Genes: F880_RS0119945 or F880_RS0119340

46. Inosine hydrolase (INSH), EC 3.2.2.8
   H2O + Inosine -> Hypoxanthine + D-ribose  (cytosol)
   Genes: (F880_RS0117485 or F880_RS0119085) or WP_010635525.1

47. hypoxanthine dehydrogenase (HXAND), EC 1.17.1.4
   H2O + Hypoxanthine + NAD+ -> H+ + NADH + Xanthine  (cytosol)
   Genes: F880_RS0114080 or F880_RS0114085 or F880_RS0114090

48. Purine-Nucleoside Phosphorylase (Xanthosine) (PUNP7), EC 2.4.2.-, 2.4.2.1
   phosphate + xanthosine <-> alpha-D-Ribose 1-phosphate + Xanthine  (cytosol)
   Genes: (F880_RS0101550 or F880_RS0116300) or WP_005305092.1

49. Purine-Nucleoside Phosphorylase (Adenosine) (PUNP1), EC 2.4.2.1
   Adenosine + phosphate <-> Adenine + alpha-D-Ribose 1-phosphate  (cytosol)
   Genes: (F880_RS0101550 or F880_RS0116300) or WP_005305092.1

50. Nucleoside-Diphosphate Kinase (ATP:GDP) (NDPK1), EC 2.7.4.6
   ATP + GDP <-> ADP + GTP  (cytosol)
   Genes: F880_RS0104810 or WP_005299787.1

51. Nucleoside-Diphosphate Kinase (ATP:DIDP) (NDPK10), EC 2.7.4.6
   ATP + dIDP <-> ADP + dITP(4-)  (cytosol)
   Genes: WP_005299787.1

52. ATP:nucleoside-phosphate phosphotransferase (NPPH)
   ATP + Nucleoside phosphate <-> ADP + Nucleoside diphosphate  (cytosol)
   Genes: F880_RS0119935 or WP_017783513.1

53. 5-Nucleotidase (dAMP) (NTD6), EC 3.1.3.5, 3.1.3.89
   dAMP(2-) + H2O -> 2-deoxyadenosine + phosphate  (cytosol)
   Genes: F880_RS0113365 or F880_RS0108015 or F880_RS0104300

54. Deoxyadenosine Deaminase (DADA), EC 3.5.4.4
   2-deoxyadenosine + H2O + H+ -> Deoxyinosine + Ammonium  (cytosol)
   Genes: F880_RS0118255 or F880_RS0115605 or WP_017782990.1 or WP_017783303.1

55. 5-Nucleotidase (AMP) (NTD7), EC 3.1.3.5
   AMP + H2O -> Adenosine + phosphate  (cytosol)
   Genes: F880_RS0104300 or F880_RS0113365 or F880_RS0108015

56. Adenosine Kinase (ADNK1), EC 2.7.1.20, 2.7.1.74
   Adenosine + ATP -> ADP + AMP + H+  (cytosol)
   Genes: F880_RS0111440 or WP_017782444.1

57. 5-Nucleotidase (dGMP) (NTD8), EC 3.1.3.5, 3.1.3.89
   dGMP + H2O -> Deoxyguanosine + phosphate  (cytosol)
   Genes: F880_RS0104300 or F880_RS0108015 or F880_RS0113365

58. 3, 5-Cyclic-Nucleotide Phosphodiesterase (PDE4), EC 3.1.4.17, 3.1.4.35
   3,5-cyclic GMP(1-) + H2O -> GMP + H+  (cytosol)
   Genes: F880_RS0111990

59. Guanylate Kinase (GMP:ATP) (GK1), EC 2.7.4.8
   ATP + GMP <-> ADP + GDP  (cytosol)
   Genes: (WP_017783513.1 or F880_RS0119935) or (F880_RS0119935 or WP_017783513.1)

60. guanylate kinase (GMPdATP) (GK2), EC 2.7.4.8
   dATP + GMP <-> dADP + GDP  (cytosol)
   Genes: F880_RS0119935 or WP_017783513.1

61. adenylate kinase (dATP) (ADK7)
   AMP + dATP <-> ADP + dADP  (cytosol)
   Genes: 1268077.3.389_17.peg

62. Nucleoside-Diphosphate Kinase (ATP:dADP) (NDPK8), EC 2.7.4.6
   ATP + dADP <-> ADP + dATP  (cytosol)
   Genes: F880_RS0104810 or WP_005299787.1

63. ATP:AMP Phosphotransferase Ec:2.7.4.11 (r0345)
   ATP + dAMP(2-) <-> ADP + dADP  (cytosol)
   Genes: (F880_RS0101965 or WP_005301834.1) or WP_017783208.1

64. GMP Reductase (GMPR), EC 1.7.1.7
   GMP + 2 H+ + NADPH -> IMP + NADP+ + Ammonium  (cytosol)
   Genes: 1268077.3.770.peg

65. Adenylosuccinate Synthase (ADSS), EC 6.3.4.4
   L-aspartate + GTP + IMP -> N6-(1,2-Dicarboxyethyl)-AMP + GDP + 2 H+ + phosphate  (cytosol)
   Genes: 1268077.3.1370.peg

66. IMP Dehydrogenase (IMPD), EC 1.1.1.205
   H2O + IMP + NAD+ -> H+ + NADH + Xanthosine 5-phosphate  (cytosol)
   Genes: 1268077.3.437_19.peg

67. GMP Synthase (GMPS2), EC 6.3.5.2
   ATP + L-glutamine + H2O + Xanthosine 5-phosphate -> AMP + L-glutamate + GMP + 2 H+ + Diphosphate  (cytosol)
   Genes: 1268077.3.435_17.peg

68. 5-Nucleotidase (GMP) (NTD9), EC 3.1.3.5
   GMP + H2O -> Guanosine + phosphate  (cytosol)
   Genes: F880_RS0108015 or F880_RS0113365 or F880_RS0104300

69. Guanosine ribohydrolase (GNNUC), EC 3.2.2.1
   Guanosine + H2O -> Guanine + D-ribose  (cytosol)
   Genes: F880_RS0119085 or F880_RS0117485

70. guanosine kinase (GSNK), EC 2.7.1.73
   ATP + Guanosine -> ADP + GMP + H+  (cytosol)
   Genes: F880_RS0101980

71. Guanosine Aminohydrolase (r1384), EC 3.5.4.15
   Guanosine + H2O + H+ <-> Ammonium + xanthosine  (cytosol)
   Genes: F880_RS0114130

72. Xanthosine hydrolase (XTSNH), EC 3.2.2.8
   H2O + xanthosine -> D-ribose + Xanthine  (cytosol)
   Genes: F880_RS0117485 or F880_RS0119085

73. 5-Nucleotidase (XMP) (NTD10), EC 3.1.3.5
   H2O + Xanthosine 5-phosphate -> phosphate + xanthosine  (cytosol)
   Genes: F880_RS0104300 or F880_RS0113365 or F880_RS0108015

74. Ribonucleoside-Diphosphate Reductase (ADP) (RNDR1), EC 1.17.4.1
   ADP + Reduced thioredoxin -> dADP + H2O + Oxidized thioredoxin  (cytosol)
   Genes: F880_RS0114850 or F880_RS0114845

75. Ribonucleoside-Diphosphate Reductase (GDP) (RNDR2), EC 1.17.4.1
   GDP + Reduced thioredoxin -> dGDP + H2O + Oxidized thioredoxin  (cytosol)
   Genes: F880_RS0114850 or F880_RS0114845

76. Ribonucleoside-Diphosphate Reductase (UDP) (RNDR4), EC 1.17.4.1
   Reduced thioredoxin + UDP -> dUDP + H2O + Oxidized thioredoxin  (cytosol)
   Genes: F880_RS0114850 or F880_RS0114845

77. ribonucleoside-triphosphate reductase (ATP) (RNTR1), EC 1.17.4.2
   ATP + Reduced thioredoxin -> dATP + H2O + Oxidized thioredoxin  (cytosol)
   Genes: F880_RS0106795

78. ribonucleoside-triphosphate reductase (GTP) (RNTR2), EC 1.17.4.2
   GTP + Reduced thioredoxin -> dGTP + H2O + Oxidized thioredoxin  (cytosol)
   Genes: F880_RS0106795

79. Sulfate Adenylyltransferase (SADT), EC 2.7.7.4
   ATP + H+ + sulfate -> 5-adenylyl sulfate(2-) + Diphosphate  (cytosol)
   Genes: 1268077.3.689_9.peg or 1268077.3.690_10.peg

80. Adenylyl-Sulfate Kinase (ADSK), EC 2.7.1.25
   5-adenylyl sulfate(2-) + ATP -> ADP + H+ + Phosphoadenosine phosphosulfate  (cytosol)
   Genes: 1268077.3.687.peg

81. Thymidine Kinase (ATP:Thymidine) (TMDK1), EC 2.7.1.145, 2.7.1.21
   ATP + Thymidine -> ADP + dTMP + H+  (cytosol)
   Genes: (WP_017781652.1 or F880_RS0104470) or (WP_017783259.1 or WP_017781529.1)

82. UMP Kinase (UMPK), EC 2.7.4.14, 2.7.4.22, 2.7.4.4
   ATP + UMP <-> ADP + UDP  (cytosol)
   Genes: (WP_005301834.1 or F880_RS0101965) or (F880_RS0119935 or WP_017783513.1)

83. ITPcytidine 5-phosphotransferase (CYTDK3), EC 2.7.4.14
   Cytidine + ITP(3-) -> CMP + H+ + IDP(3-)  (cytosol)
   Genes: WP_010634252.1 or F880_RS0104540

84. Nucleoside-Diphosphate Kinase (ATP:IDP) (NDPK9), EC 2.7.4.6
   ATP + IDP(3-) <-> ADP + ITP(3-)  (cytosol)
   Genes: F880_RS0104810 or WP_005299787.1